Cardiolipin Biosynthesis CL(10:0/13:0/i-17:0/a-21:0) (SMP0177358, PW179050)

Organism: Homo sapiens
Category: Metabolic

Description
Cardiolipin (CL) is an important component of the inner mitochondrial membrane where it constitutes about 20% of the total lipid composition. It is essential for the optimal function of numerous enzymes that are involved in mitochondrial energy metabolism (Wikipedia). Cardiolipin biosynthesis occurs mainly in the mitochondria, but there also exists an alternative synthesis route for CDP-diacylglycerol that takes place in the endoplasmic reticulum. This second route may supplement this pathway. All membrane-localized enzymes are coloured dark green in the image. First, dihydroxyacetone phosphate (or glycerone phosphate) from glycolysis is used by the cytosolic enzyme glycerol-3-phosphate dehydrogenase [NAD(+)] to synthesize sn-glycerol 3-phosphate. Second, the mitochondrial outer membrane enzyme glycerol-3-phosphate acyltransferase esterifies an acyl-group to the sn-1 position of sn-glycerol 3-phosphate to form 1-acyl-sn-glycerol 3-phosphate (lysophosphatidic acid or LPA). Third, the enzyme 1-acyl-sn-glycerol-3-phosphate acyltransferase converts LPA into phosphatidic acid (PA or 1,2-diacyl-sn-glycerol 3-phosphate) by esterifying an acyl-group to the sn-2 position of the glycerol backbone. PA is then transferred to the inner mitochondrial membrane to continue cardiolipin synthesis. Fourth, magnesium-dependent phosphatidate cytidylyltransferase catalyzes the conversion of PA into CDP-diacylglycerol. Fifth, CDP-diacylglycerol--glycerol-3-phosphate 3-phosphatidyltransferase synthesizes phosphatidylglycerophosphate (PGP). Sixth, phosphatidylglycerophosphatase and protein-tyrosine phosphatase dephosphorylates PGP to form phosphatidylglycerol (PG). Last, cardiolipin synthase catalyzes the synthesis of cardiolipin by transferring a phosphatidyl group from a second CDP-diacylglycerol to PG. It requires a divalent metal cation cofactor.

Reactions among these elements
1. Dihydroxyacetone phosphate + NADH => Glycerol 3-phosphate + NAD; catalyst: Glycerol-3-phosphate dehydrogenase [NAD(+)], cytoplasmic (GPD1)
2. Decanoyl-CoA + Glycerol 3-phosphate => Coenzyme A + LysoPA(10:0/0:0); catalyst: Glycerol-3-phosphate acyltransferase (GPAM), glycerol-3-phosphate acyltransferase
3. LysoPA(10:0/0:0) + Tridecanoyl-CoA => Coenzyme A + PA(10:0/13:0); catalyst: 1-Acyl-sn-glycerol-3-phosphate acyltransferase epsilon

Proteins
Glycerol-3-phosphate dehydrogenase [NAD(+)], cytoplasmic (GPD1, P21695); 1-Acyl-sn-glycerol-3-phosphate acyltransferase epsilon (AGPAT5, Q9NUQ2); Phosphatidate cytidylyltransferase 2 (CDS2, O95674); CDP-diacylglycerol--glycerol-3-phosphate 3-phosphatidyltransferase, mitochondrial (PGS1, Q32NB8); Phosphatidylglycerophosphatase and protein-tyrosine phosphatase 1 (PTPMT1, Q8WUK0); Cardiolipin synthase (CRLS1, Q9UJA2); Glycerol-3-phosphate acyltransferase

Genes in the diagram
GPAM

Metabolites
CDP-DG(i-17:0/a-21:0); Coenzyme A; Cytidine monophosphate; Cytidine triphosphate; Decanoyl-CoA; Dihydroxyacetone phosphate; Glycerol 3-phosphate; Hydrogen Ion; LysoPA(10:0/0:0); NAD; NADH; PA(10:0/13:0); PG(16:0/16:0); Phosphate; Pyrophosphate; Tridecanoyl-CoA; Water

References
PMID 16678169, PMID 21173190, PMID 22409430, PMID 16460752, PMID 24549054, PMID 7772607, PMID 14702039, PMID 17974005